Reactions with no subsystem in an organism or community that the file does not name (part 2 of 3)
Subsystem of Pseudomonas_E_sp__S36_bc31__testmultiplegenomes_RAST_fbamodel_SEED_model (TheMEMOLab/SalmonMicrobialGenomeAtlas_SMGA), a genome-scale metabolic model of an organism or community that the file does not name. It holds 348 reactions and 275 genes.

121. Phosphatidylserine decarboxylase (n-C16:0) (rxn09200_c0), EC 4.1.1.65
   2 H+ + phosphatidylserine dihexadecanoyl → CO2 + phosphatidylethanolamine dihexadecanoyl  (cytosol_0)
   Genes: Pseudomonas_E_sp._S36_bc31__testmultiplegenomes.RAST.CDS.3607

122. anteisoheptadecanoyl-glycerol-3-phosphate O-acyltransferase (rxn10206_c0), EC 2.3.1.15
   Glycerol-3-phosphate + fa12coa → CoA + 1-anteisoheptadecanoyl-sn-glycerol 3-phosphate  (cytosol_0)
   Genes: Pseudomonas_E_sp._S36_bc31__testmultiplegenomes.RAST.CDS.2990

123. glycerol 3 phosphate acyl coa acyltransferase 16 0 (rxn10202_c0), EC 2.3.1.15
   H+ + Glycerol-3-phosphate + Palmitoyl-CoA → CoA + 1-hexadecanoyl-sn-glycerol 3-phosphate  (cytosol_0)
   Genes: Pseudomonas_E_sp._S36_bc31__testmultiplegenomes.RAST.CDS.2990

124. anteisoheptadecanoyl-CDPdiacylglycerol:sn-glycerol-3-phosphate 3-phosphatidyltransferase (rxn10260_c0), EC 2.7.8.5
   Glycerol-3-phosphate + CDP-1,2-dianteisoheptadecanoylglycerol ⇌ CMP + Dianteisoheptadecanoylphosphatidylglycerophosphate  (cytosol_0)
   Genes: Pseudomonas_E_sp._S36_bc31__testmultiplegenomes.RAST.CDS.1257

125. anteisoheptadecanoyl-Phosphatidylglycerophosphate phosphohydrolase (rxn10266_c0), EC 3.1.3.27
   H2O + Dianteisoheptadecanoylphosphatidylglycerophosphate → Phosphate + H+ + Dianteisoheptadecanoylphosphatidylglycerol  (cytosol_0)
   Genes: Pseudomonas_E_sp._S36_bc31__testmultiplegenomes.RAST.CDS.4952

126. isoheptadecanoyl-CDPdiacylglycerol:sn-glycerol-3-phosphate 3-phosphatidyltransferase (rxn10259_c0), EC 2.7.8.5
   Glycerol-3-phosphate + CDP-1,2-diisoheptadecanoylglycerol ⇌ CMP + Diisoheptadecanoylphosphatidylglycerophosphate  (cytosol_0)
   Genes: Pseudomonas_E_sp._S36_bc31__testmultiplegenomes.RAST.CDS.1257

127. isoheptadecanoyl-Phosphatidylglycerophosphate phosphohydrolase (rxn10265_c0), EC 3.1.3.27
   H2O + Diisoheptadecanoylphosphatidylglycerophosphate → Phosphate + H+ + Diisoheptadecanoylphosphatidylglycerol  (cytosol_0)
   Genes: Pseudomonas_E_sp._S36_bc31__testmultiplegenomes.RAST.CDS.4952

128. Lysophospholipase L1 (2-acylglycerophosphotidate, n-C16:1) (periplasm) (rxn08800_c0), EC 3.1.1.5
   H2O + 1-hexadec-9-enoyl-sn-glycerol 3-phosphate ⇌ 2 H+ + Glycerol-3-phosphate + hexadecenoate  (cytosol_0)
   Genes: Pseudomonas_E_sp._S36_bc31__testmultiplegenomes.RAST.CDS.4554 or Pseudomonas_E_sp._S36_bc31__testmultiplegenomes.RAST.CDS.5697

129. isotetradecanoyl-CDPdiacylglycerol:sn-glycerol-3-phosphate 3-phosphatidyltransferase (rxn10261_c0), EC 2.7.8.5
   Glycerol-3-phosphate + CDP-1,2-diisotetradecanoylglycerol ⇌ CMP + Diisotetradecanoylphosphatidylglycerophosphate  (cytosol_0)
   Genes: Pseudomonas_E_sp._S36_bc31__testmultiplegenomes.RAST.CDS.1257

130. isotetradecanoyl-Phosphatidylglycerophosphate phosphohydrolase (rxn10267_c0), EC 3.1.3.27
   H2O + Diisotetradecanoylphosphatidylglycerophosphate → Phosphate + H+ + Diisotetradecanoylphosphatidylglycerol  (cytosol_0)
   Genes: Pseudomonas_E_sp._S36_bc31__testmultiplegenomes.RAST.CDS.4952

131. Phosphatidylglycerol synthase (n-C12:0) (rxn09108_c0), EC 2.7.8.5
   Glycerol-3-phosphate + CDP-1,2-didodecanoylglycerol ⇌ CMP + Phosphatidylglycerophosphate didodecanoyl  (cytosol_0)
   Genes: Pseudomonas_E_sp._S36_bc31__testmultiplegenomes.RAST.CDS.1257

132. phosphatidylglycerol phosphate phosphatase (n-C14:0) (rxn09101_c0), EC 3.1.3.27
   H2O + Phosphatidylglycerophosphate didodecanoyl → Phosphate + H+ + Phosphatidylglycerol didodecanoyl  (cytosol_0)
   Genes: Pseudomonas_E_sp._S36_bc31__testmultiplegenomes.RAST.CDS.4952

133. Phosphatidylglycerol synthase (n-C16:1) (rxn09112_c0), EC 2.7.8.5
   Glycerol-3-phosphate + CDP-1,2-dihexadec-9-enoylglycerol ⇌ CMP + Phosphatidylglycerophosphate dihexadec-9-enoyl  (cytosol_0)
   Genes: Pseudomonas_E_sp._S36_bc31__testmultiplegenomes.RAST.CDS.1257

134. phosphatidylglycerol phosphate phosphatase (n-C16:1) (rxn09105_c0), EC 3.1.3.27
   H2O + Phosphatidylglycerophosphate dihexadec-9-enoyl → Phosphate + H+ + Phosphatidylglycerol dihexadec-9-enoyl  (cytosol_0)
   Genes: Pseudomonas_E_sp._S36_bc31__testmultiplegenomes.RAST.CDS.4952

135. Lysophospholipase L1 (2-acylglycerophosphoglycerol, n-C16:1) (periplasm) (rxn08814_c0), EC 3.1.1.5
   H2O + 1-Acyl-sn-glycero-3-phosphoglycerol hexadec-9-enoyl ⇌ H+ + Glycerophosphoglycerol + hexadecenoate  (cytosol_0)
   Genes: Pseudomonas_E_sp._S36_bc31__testmultiplegenomes.RAST.CDS.5697 or Pseudomonas_E_sp._S36_bc31__testmultiplegenomes.RAST.CDS.4554

136. Glycerophosphodiester phosphodiesterase (Glycerophosphoglycerol) (rxn08669_c0), EC 3.1.4.46
   H2O + Glycerophosphoglycerol → H+ + Glycerol-3-phosphate + Glycerol  (cytosol_0)
   Genes: Pseudomonas_E_sp._S36_bc31__testmultiplegenomes.RAST.CDS.82

137. Lysophospholipase L2 (2-acylglycerophosphoglycerol, n-C12:0) (rxn08845_c0), EC 3.1.1.5
   H2O + 2-Acyl-sn-glycero-3-phosphoglycerol dodecanoyl ⇌ H+ + ddca + Glycerophosphoglycerol  (cytosol_0)
   Genes: Pseudomonas_E_sp._S36_bc31__testmultiplegenomes.RAST.CDS.5697 or Pseudomonas_E_sp._S36_bc31__testmultiplegenomes.RAST.CDS.4554

138. Lysophospholipase L1 (2-acylglycerophosphoethanolamine, n-C12:0) (periplasm) (rxn08803_c0), EC 3.1.1.5
   H2O + 1-Acyl-sn-glycero-3-phosphoethanolamine dodecanoyl ⇌ H+ + Glycerophosphoethanolamine + ddca  (cytosol_0)
   Genes: Pseudomonas_E_sp._S36_bc31__testmultiplegenomes.RAST.CDS.4554 or Pseudomonas_E_sp._S36_bc31__testmultiplegenomes.RAST.CDS.5697

139. Lysophospholipase L2 (2-acylglycerophosphoethanolamine, n-C18:1) (rxn08844_c0), EC 3.1.1.5
   H2O + 2-Acyl-sn-glycero-3-phosphoethanolamine octadec-11-enoyl ⇌ H+ + Glycerophosphoethanolamine + octadecenoate  (cytosol_0)
   Genes: Pseudomonas_E_sp._S36_bc31__testmultiplegenomes.RAST.CDS.5697 or Pseudomonas_E_sp._S36_bc31__testmultiplegenomes.RAST.CDS.4554

140. Lysophospholipase L2 (2-acylglycerophosphoethanolamine, n-C18:0) (rxn08843_c0), EC 3.1.1.5
   H2O + 2-Acyl-sn-glycero-3-phosphoethanolamine (n-C18:0) ⇌ H+ + Glycerophosphoethanolamine + ocdca  (cytosol_0)
   Genes: Pseudomonas_E_sp._S36_bc31__testmultiplegenomes.RAST.CDS.4554 or Pseudomonas_E_sp._S36_bc31__testmultiplegenomes.RAST.CDS.5697

141. Lysophospholipase L1 (2-acylglycerophosphoethanolamine, n-C14:0) (periplasm) (rxn08804_c0), EC 3.1.1.5
   H2O + 1-Acyl-sn-glycero-3-phosphoethanolamine tetradecanoyl ⇌ H+ + Glycerophosphoethanolamine + Myristic acid  (cytosol_0)
   Genes: Pseudomonas_E_sp._S36_bc31__testmultiplegenomes.RAST.CDS.4554 or Pseudomonas_E_sp._S36_bc31__testmultiplegenomes.RAST.CDS.5697

142. Lysophospholipase L1 (2-acylglycerophosphoethanolamine, n-C16:0) (periplasm) (rxn08806_c0), EC 3.1.1.5
   H2O + 1-Acyl-sn-glycero-3-phosphoethanolamine hexadecanoyl ⇌ H+ + Palmitate + Glycerophosphoethanolamine  (cytosol_0)
   Genes: Pseudomonas_E_sp._S36_bc31__testmultiplegenomes.RAST.CDS.5697 or Pseudomonas_E_sp._S36_bc31__testmultiplegenomes.RAST.CDS.4554

143. Lysophospholipase L1 (2-acylglycerophosphoglycerol, n-C16:0) (periplasm) (rxn08813_c0), EC 3.1.1.5
   H2O + 1-Acyl-sn-glycero-3-phosphoglycerol hexadecanoyl ⇌ H+ + Palmitate + Glycerophosphoglycerol  (cytosol_0)
   Genes: Pseudomonas_E_sp._S36_bc31__testmultiplegenomes.RAST.CDS.4554 or Pseudomonas_E_sp._S36_bc31__testmultiplegenomes.RAST.CDS.5697

144. Lysophospholipase L1 (2-acylglycerophosphoglycerol, n-C18:0) (periplasm) (rxn08815_c0), EC 3.1.1.5
   H2O + 1-Acyl-sn-glycero-3-phosphoglycerol octadecanoyl ⇌ H+ + ocdca + Glycerophosphoglycerol  (cytosol_0)
   Genes: Pseudomonas_E_sp._S36_bc31__testmultiplegenomes.RAST.CDS.5697 or Pseudomonas_E_sp._S36_bc31__testmultiplegenomes.RAST.CDS.4554

145. 2-acyl-glycerophospho-ethanolamine acyltransferase (n-C18:0) (rxn07951_c0), EC 2.3.1.40
   ATP + ocdca + 2-Acyl-sn-glycero-3-phosphoethanolamine (n-C18:0) → PPi + AMP + H+ + phosphatidylethanolamine dioctadecanoyl  (cytosol_0)
   Genes: Pseudomonas_E_sp._S36_bc31__testmultiplegenomes.RAST.CDS.2356

146. 2-acyl-glycerophospho-glycerol acyltransferase (n-C18:0) (rxn07965_c0), EC 2.3.1.40
   ATP + ocdca + 2-Acyl-sn-glycero-3-phosphoglycerol octadecanoyl → PPi + AMP + H+ + Phosphatidylglycerol dioctadecanoyl  (cytosol_0)
   Genes: Pseudomonas_E_sp._S36_bc31__testmultiplegenomes.RAST.CDS.2356

147. Lysophospholipase L2 (2-acylglycerophosphoglycerol, n-C18:0) (rxn08850_c0), EC 3.1.1.5
   H2O + 2-Acyl-sn-glycero-3-phosphoglycerol octadecanoyl ⇌ H+ + ocdca + Glycerophosphoglycerol  (cytosol_0)
   Genes: Pseudomonas_E_sp._S36_bc31__testmultiplegenomes.RAST.CDS.5697 or Pseudomonas_E_sp._S36_bc31__testmultiplegenomes.RAST.CDS.4554

148. Phospholipase A1 (phosphatidate, n-C18:0) (periplasm) (rxn09128_c0), EC 3.1.1.32
   2-octadecanoyl-sn-glycerol 3-phosphate + H+ + ocdca → H2O + 1,2-dioctadecanoyl-sn-glycerol 3-phosphate  (cytosol_0)
   Genes: unknown gene

149. CDP-diacylglycerol synthetase (n-C18:0) (rxn08311_c0), EC 2.7.7.41
   CTP + 1,2-dioctadecanoyl-sn-glycerol 3-phosphate → PPi + H+ + CDP-1,2-dioctadecanoylglycerol  (cytosol_0)
   Genes: Pseudomonas_E_sp._S36_bc31__testmultiplegenomes.RAST.CDS.2967

150. Lysophospholipase L1 (2-acylglycerophosphoglycerol, n-C14:1) (periplasm) (rxn08812_c0), EC 3.1.1.5
   H2O + 1-Acyl-sn-glycero-3-phosphoglycerol tetradec-7-enoyl ⇌ H+ + Glycerophosphoglycerol + tetradecenoate  (cytosol_0)
   Genes: Pseudomonas_E_sp._S36_bc31__testmultiplegenomes.RAST.CDS.4554 or Pseudomonas_E_sp._S36_bc31__testmultiplegenomes.RAST.CDS.5697

151. Lysophospholipase L2 (2-acylglycerophosphoglycerol, n-C14:0) (rxn08846_c0), EC 3.1.1.5
   H2O + 2-Acyl-sn-glycero-3-phosphoglycerol tetradecanoyl ⇌ H+ + Glycerophosphoglycerol + Myristic acid  (cytosol_0)
   Genes: Pseudomonas_E_sp._S36_bc31__testmultiplegenomes.RAST.CDS.5697 or Pseudomonas_E_sp._S36_bc31__testmultiplegenomes.RAST.CDS.4554

152. Lysophospholipase L2 (2-acylglycerophosphoglycerol, n-C18:1) (rxn08851_c0), EC 3.1.1.5
   H2O + 2-Acyl-sn-glycero-3-phosphoglycerol octadec-11-enoyl ⇌ H+ + Glycerophosphoglycerol + octadecenoate  (cytosol_0)
   Genes: Pseudomonas_E_sp._S36_bc31__testmultiplegenomes.RAST.CDS.4554 or Pseudomonas_E_sp._S36_bc31__testmultiplegenomes.RAST.CDS.5697

153. Lysophospholipase L1 (2-acylglycerophosphoglycerol, n-C12:0) (periplasm) (rxn08810_c0), EC 3.1.1.5
   H2O + 1-Acyl-sn-glycero-3-phosphoglycerol dodecanoyl ⇌ H+ + ddca + Glycerophosphoglycerol  (cytosol_0)
   Genes: Pseudomonas_E_sp._S36_bc31__testmultiplegenomes.RAST.CDS.5697 or Pseudomonas_E_sp._S36_bc31__testmultiplegenomes.RAST.CDS.4554

154. Lysophospholipase L1 (2-acylglycerophosphoglycerol, n-C14:0) (periplasm) (rxn08811_c0), EC 3.1.1.5
   H2O + 1-Acyl-sn-glycero-3-phosphoglycerol tetradecanoyl ⇌ H+ + Glycerophosphoglycerol + Myristic acid  (cytosol_0)
   Genes: Pseudomonas_E_sp._S36_bc31__testmultiplegenomes.RAST.CDS.5697 or Pseudomonas_E_sp._S36_bc31__testmultiplegenomes.RAST.CDS.4554

155. Lysophospholipase L1 (2-acylglycerophosphoglycerol, n-C18:1) (periplasm) (rxn08816_c0), EC 3.1.1.5
   H2O + 1-Acyl-sn-glycero-3-phosphoglycerol octadec-11-enoyl ⇌ H+ + Glycerophosphoglycerol + octadecenoate  (cytosol_0)
   Genes: Pseudomonas_E_sp._S36_bc31__testmultiplegenomes.RAST.CDS.5697 or Pseudomonas_E_sp._S36_bc31__testmultiplegenomes.RAST.CDS.4554

156. Lysophospholipase L2 (2-acylglycerophosphoglycerol, n-C16:1) (rxn08849_c0), EC 3.1.1.5
   H2O + 2-Acyl-sn-glycero-3-phosphoglycerol hexadec-9-enoyl ⇌ H+ + Glycerophosphoglycerol + hexadecenoate  (cytosol_0)
   Genes: Pseudomonas_E_sp._S36_bc31__testmultiplegenomes.RAST.CDS.4554 or Pseudomonas_E_sp._S36_bc31__testmultiplegenomes.RAST.CDS.5697

157. 2-acyl-glycerophospho-glycerol acyltransferase (n-C16:1) (rxn07964_c0), EC 2.3.1.40
   ATP + hexadecenoate + 2-Acyl-sn-glycero-3-phosphoglycerol hexadec-9-enoyl → PPi + AMP + H+ + Phosphatidylglycerol dihexadec-9-enoyl  (cytosol_0)
   Genes: Pseudomonas_E_sp._S36_bc31__testmultiplegenomes.RAST.CDS.2356

158. fatty-acid--CoA ligase (hexadecenoate), peroxisomal (rxn09450_c0)
   ATP + CoA + hexadecenoate → PPi + AMP + Hexadecenoyl-CoA  (cytosol_0)
   Genes: Pseudomonas_E_sp._S36_bc31__testmultiplegenomes.RAST.CDS.5698 or Pseudomonas_E_sp._S36_bc31__testmultiplegenomes.RAST.CDS.5968 or Pseudomonas_E_sp._S36_bc31__testmultiplegenomes.RAST.CDS.5699

159. Lysophospholipase L2 (2-acylglycerophosphoethanolamine, n-C16:1) (rxn08842_c0), EC 3.1.1.5
   H2O + 2-Acyl-sn-glycero-3-phosphoethanolamine hexadec-9-enoyl ⇌ H+ + Glycerophosphoethanolamine + hexadecenoate  (cytosol_0)
   Genes: Pseudomonas_E_sp._S36_bc31__testmultiplegenomes.RAST.CDS.5697 or Pseudomonas_E_sp._S36_bc31__testmultiplegenomes.RAST.CDS.4554

160. Lysophospholipase L1 (2-acylglycerophosphoethanolamine, n-C14:1) (periplasm) (rxn08805_c0), EC 3.1.1.5
   H2O + 1-Acyl-sn-glycero-3-phosphoethanolamine tetradec-7-enoyl ⇌ H+ + Glycerophosphoethanolamine + tetradecenoate  (cytosol_0)
   Genes: Pseudomonas_E_sp._S36_bc31__testmultiplegenomes.RAST.CDS.4554 or Pseudomonas_E_sp._S36_bc31__testmultiplegenomes.RAST.CDS.5697

161. 2-acyl-glycerophospho-ethanolamine acyltransferase (n-C14:1) (rxn07948_c0), EC 2.3.1.40
   ATP + tetradecenoate + 2-Acyl-sn-glycero-3-phosphoethanolamine tetradec-7-enoyl → PPi + AMP + H+ + phosphatidylethanolamine ditetradec-7-enoyl  (cytosol_0)
   Genes: Pseudomonas_E_sp._S36_bc31__testmultiplegenomes.RAST.CDS.2356

162. 2-acyl-glycerophospho-glycerol acyltransferase (n-C18:1) (rxn07966_c0), EC 2.3.1.40
   ATP + octadecenoate + 2-Acyl-sn-glycero-3-phosphoglycerol octadec-11-enoyl → PPi + AMP + H+ + Phosphatidylglycerol dioctadec-11-enoyl  (cytosol_0)
   Genes: Pseudomonas_E_sp._S36_bc31__testmultiplegenomes.RAST.CDS.2356

163. 2-acyl-glycerophospho-ethanolamine acyltransferase (n-C18:1) (rxn07952_c0), EC 2.3.1.40
   ATP + octadecenoate + 2-Acyl-sn-glycero-3-phosphoethanolamine octadec-11-enoyl → PPi + AMP + H+ + phosphatidylethanolamine dioctadec-11-enoyl  (cytosol_0)
   Genes: Pseudomonas_E_sp._S36_bc31__testmultiplegenomes.RAST.CDS.2356

164. fatty-acid--CoA ligase (octadecenoate) (rxn09448_c0)
   ATP + CoA + octadecenoate → PPi + AMP + Octadecenoyl-CoA  (cytosol_0)
   Genes: Pseudomonas_E_sp._S36_bc31__testmultiplegenomes.RAST.CDS.5699 or Pseudomonas_E_sp._S36_bc31__testmultiplegenomes.RAST.CDS.5698 or Pseudomonas_E_sp._S36_bc31__testmultiplegenomes.RAST.CDS.5968

165. DNA replication (rxn13783_c0)
   → DNA replication  (cytosol_0)
   Genes: Pseudomonas_E_sp._S36_bc31__testmultiplegenomes.RAST.CDS.667 or (Pseudomonas_E_sp._S36_bc31__testmultiplegenomes.RAST.CDS.4913 and Pseudomonas_E_sp._S36_bc31__testmultiplegenomes.RAST.CDS.2203 and Pseudomonas_E_sp._S36_bc31__testmultiplegenomes.RAST.CDS.4158 and Pseudomonas_E_sp._S36_bc31__testmultiplegenomes.RAST.CDS.4156 and Pseudomonas_E_sp._S36_bc31__testmultiplegenomes.RAST.CDS.65 and Pseudomonas_E_sp._S36_bc31__testmultiplegenomes.RAST.CDS.3742 and Pseudomonas_E_sp._S36_bc31__testmultiplegenomes.RAST.CDS.6029 and Pseudomonas_E_sp._S36_bc31__testmultiplegenomes.RAST.CDS.5005 and Pseudomonas_E_sp._S36_bc31__testmultiplegenomes.RAST.CDS.6118 and (Pseudomonas_E_sp._S36_bc31__testmultiplegenomes.RAST.CDS.2955 or Pseudomonas_E_sp._S36_bc31__testmultiplegenomes.RAST.CDS.2956) and Pseudomonas_E_sp._S36_bc31__testmultiplegenomes.RAST.CDS.2566 and Pseudomonas_E_sp._S36_bc31__testmultiplegenomes.RAST.CDS.2565 and Pseudomonas_E_sp._S36_bc31__testmultiplegenomes.RAST.CDS.2208 and Pseudomonas_E_sp._S36_bc31__testmultiplegenomes.RAST.CDS.4159) or Pseudomonas_E_sp._S36_bc31__testmultiplegenomes.RAST.CDS.290 or Pseudomonas_E_sp._S36_bc31__testmultiplegenomes.RAST.CDS.3090 or Pseudomonas_E_sp._S36_bc31__testmultiplegenomes.RAST.CDS.4813

166. aminopeptidase (rxn12637_c0), EC 3.4.13.18
   H2O + gly-asp-L ⇌ Glycine + L-Aspartate  (cytosol_0)
   Genes: (Pseudomonas_E_sp._S36_bc31__testmultiplegenomes.RAST.CDS.1646 or Pseudomonas_E_sp._S36_bc31__testmultiplegenomes.RAST.CDS.2973) or Pseudomonas_E_sp._S36_bc31__testmultiplegenomes.RAST.CDS.4390 or Pseudomonas_E_sp._S36_bc31__testmultiplegenomes.RAST.CDS.681 or Pseudomonas_E_sp._S36_bc31__testmultiplegenomes.RAST.CDS.3089

167. Gly-Phe aminopeptidase (rxn12846_c0), EC 3.4.11.2
   H2O + Gly-Phe ⇌ Glycine + L-Phenylalanine  (cytosol_0)
   Genes: (Pseudomonas_E_sp._S36_bc31__testmultiplegenomes.RAST.CDS.2973 or Pseudomonas_E_sp._S36_bc31__testmultiplegenomes.RAST.CDS.1646) or Pseudomonas_E_sp._S36_bc31__testmultiplegenomes.RAST.CDS.4390 or Pseudomonas_E_sp._S36_bc31__testmultiplegenomes.RAST.CDS.681 or Pseudomonas_E_sp._S36_bc31__testmultiplegenomes.RAST.CDS.3089

168. aminopeptidase (rxn12641_c0), EC 3.4.13.18
   H2O + L-alanylglycine ⇌ Glycine + L-Alanine  (cytosol_0)
   Genes: (Pseudomonas_E_sp._S36_bc31__testmultiplegenomes.RAST.CDS.2973 or Pseudomonas_E_sp._S36_bc31__testmultiplegenomes.RAST.CDS.1646) or Pseudomonas_E_sp._S36_bc31__testmultiplegenomes.RAST.CDS.4390 or Pseudomonas_E_sp._S36_bc31__testmultiplegenomes.RAST.CDS.681 or Pseudomonas_E_sp._S36_bc31__testmultiplegenomes.RAST.CDS.3089

169. Gly-Try aminopeptidase (rxn12847_c0), EC 3.4.11.2
   H2O + Gly-Tyr ⇌ Glycine + L-Tyrosine  (cytosol_0)
   Genes: (Pseudomonas_E_sp._S36_bc31__testmultiplegenomes.RAST.CDS.1646 or Pseudomonas_E_sp._S36_bc31__testmultiplegenomes.RAST.CDS.2973) or Pseudomonas_E_sp._S36_bc31__testmultiplegenomes.RAST.CDS.4390 or Pseudomonas_E_sp._S36_bc31__testmultiplegenomes.RAST.CDS.681 or Pseudomonas_E_sp._S36_bc31__testmultiplegenomes.RAST.CDS.3089

170. aminopeptidase (rxn12646_c0), EC 3.4.13.18
   H2O + Gly-Gln ⇌ Glycine + L-Glutamine  (cytosol_0)
   Genes: (Pseudomonas_E_sp._S36_bc31__testmultiplegenomes.RAST.CDS.1646 or Pseudomonas_E_sp._S36_bc31__testmultiplegenomes.RAST.CDS.2973) or Pseudomonas_E_sp._S36_bc31__testmultiplegenomes.RAST.CDS.4390 or Pseudomonas_E_sp._S36_bc31__testmultiplegenomes.RAST.CDS.681 or Pseudomonas_E_sp._S36_bc31__testmultiplegenomes.RAST.CDS.3089

171. Gly-Cys aminopeptidase (rxn12844_c0), EC 3.4.11.2
   H2O + Gly-Cys ⇌ Glycine + L-Cysteine  (cytosol_0)
   Genes: (Pseudomonas_E_sp._S36_bc31__testmultiplegenomes.RAST.CDS.2973 or Pseudomonas_E_sp._S36_bc31__testmultiplegenomes.RAST.CDS.1646) or Pseudomonas_E_sp._S36_bc31__testmultiplegenomes.RAST.CDS.4390 or Pseudomonas_E_sp._S36_bc31__testmultiplegenomes.RAST.CDS.681 or Pseudomonas_E_sp._S36_bc31__testmultiplegenomes.RAST.CDS.3089

172. methionyl aminopeptidase (rxn12634_c0)
   H2O + gly-glu-L ⇌ L-Glutamate + Glycine  (cytosol_0)
   Genes: (Pseudomonas_E_sp._S36_bc31__testmultiplegenomes.RAST.CDS.1646 or Pseudomonas_E_sp._S36_bc31__testmultiplegenomes.RAST.CDS.2973) or Pseudomonas_E_sp._S36_bc31__testmultiplegenomes.RAST.CDS.4390 or Pseudomonas_E_sp._S36_bc31__testmultiplegenomes.RAST.CDS.681 or Pseudomonas_E_sp._S36_bc31__testmultiplegenomes.RAST.CDS.3089

173. 10-Formyltetrahydrofolate:L-glutamate ligase (ADP-forming) (rxn01210_c0), EC 6.3.2.12, 6.3.2.17
   ATP + L-Glutamate + 10-Formyltetrahydrofolate → ADP + Phosphate + H+ + 10-Formyl-THF-L-glutamate  (cytosol_0)
   Genes: Pseudomonas_E_sp._S36_bc31__testmultiplegenomes.RAST.CDS.2105 and Pseudomonas_E_sp._S36_bc31__testmultiplegenomes.RAST.CDS.2105

174. methionyl aminopeptidase (rxn12640_c0)
   H2O + ala-L-glu-L ⇌ L-Glutamate + L-Alanine  (cytosol_0)
   Genes: (Pseudomonas_E_sp._S36_bc31__testmultiplegenomes.RAST.CDS.2973 or Pseudomonas_E_sp._S36_bc31__testmultiplegenomes.RAST.CDS.1646) or Pseudomonas_E_sp._S36_bc31__testmultiplegenomes.RAST.CDS.4390 or Pseudomonas_E_sp._S36_bc31__testmultiplegenomes.RAST.CDS.681 or Pseudomonas_E_sp._S36_bc31__testmultiplegenomes.RAST.CDS.3089

175. gamma glutamyltranspeptidase family protein (rxn02792_c0), EC 2.3.2.2
   L-Glutamate + H+ + L-3-Cyanoalanine → H2O + CO2 + gamma-Glutamyl-3-aminopropiononitrile  (cytosol_0)
   Genes: Pseudomonas_E_sp._S36_bc31__testmultiplegenomes.RAST.CDS.480 or Pseudomonas_E_sp._S36_bc31__testmultiplegenomes.RAST.CDS.1106 or Pseudomonas_E_sp._S36_bc31__testmultiplegenomes.RAST.CDS.5214

176. methionyl aminopeptidase (rxn12644_c0)
   H2O + ala-L-Thr-L ⇌ L-Alanine + L-Threonine  (cytosol_0)
   Genes: (Pseudomonas_E_sp._S36_bc31__testmultiplegenomes.RAST.CDS.2973 or Pseudomonas_E_sp._S36_bc31__testmultiplegenomes.RAST.CDS.1646) or Pseudomonas_E_sp._S36_bc31__testmultiplegenomes.RAST.CDS.4390 or Pseudomonas_E_sp._S36_bc31__testmultiplegenomes.RAST.CDS.681 or Pseudomonas_E_sp._S36_bc31__testmultiplegenomes.RAST.CDS.3089

177. aminopeptidase (rxn12639_c0), EC 3.4.13.18
   H2O + Ala-Gln ⇌ L-Alanine + L-Glutamine  (cytosol_0)
   Genes: (Pseudomonas_E_sp._S36_bc31__testmultiplegenomes.RAST.CDS.1646 or Pseudomonas_E_sp._S36_bc31__testmultiplegenomes.RAST.CDS.2973) or Pseudomonas_E_sp._S36_bc31__testmultiplegenomes.RAST.CDS.4390 or Pseudomonas_E_sp._S36_bc31__testmultiplegenomes.RAST.CDS.681 or Pseudomonas_E_sp._S36_bc31__testmultiplegenomes.RAST.CDS.3089

178. aminopeptidase (rxn12633_c0), EC 3.4.13.18
   H2O + ala-L-asp-L ⇌ L-Alanine + L-Aspartate  (cytosol_0)
   Genes: (Pseudomonas_E_sp._S36_bc31__testmultiplegenomes.RAST.CDS.1646 or Pseudomonas_E_sp._S36_bc31__testmultiplegenomes.RAST.CDS.2973) or Pseudomonas_E_sp._S36_bc31__testmultiplegenomes.RAST.CDS.4390 or Pseudomonas_E_sp._S36_bc31__testmultiplegenomes.RAST.CDS.681 or Pseudomonas_E_sp._S36_bc31__testmultiplegenomes.RAST.CDS.3089

179. aminopeptidase (rxn12642_c0), EC 3.4.13.18
   H2O + Ala-His ⇌ L-Alanine + L-Histidine  (cytosol_0)
   Genes: (Pseudomonas_E_sp._S36_bc31__testmultiplegenomes.RAST.CDS.1646 or Pseudomonas_E_sp._S36_bc31__testmultiplegenomes.RAST.CDS.2973) or Pseudomonas_E_sp._S36_bc31__testmultiplegenomes.RAST.CDS.4390 or Pseudomonas_E_sp._S36_bc31__testmultiplegenomes.RAST.CDS.681 or Pseudomonas_E_sp._S36_bc31__testmultiplegenomes.RAST.CDS.3089

180. methionyl aminopeptidase (rxn12636_c0)
   H2O + H+ + met-L-ala-L ⇌ L-Alanine + L-Methionine  (cytosol_0)
   Genes: (Pseudomonas_E_sp._S36_bc31__testmultiplegenomes.RAST.CDS.1646 or Pseudomonas_E_sp._S36_bc31__testmultiplegenomes.RAST.CDS.2973) or Pseudomonas_E_sp._S36_bc31__testmultiplegenomes.RAST.CDS.4390 or Pseudomonas_E_sp._S36_bc31__testmultiplegenomes.RAST.CDS.681 or Pseudomonas_E_sp._S36_bc31__testmultiplegenomes.RAST.CDS.3089

181. L methionine thioredoxin disulfide S oxidoreductase L methionine R S oxide forming (rxn07439_c0), EC 1.8.4.14
   H2O + L-Methionine + trdox ⇌ trdrd + L-Methionine (R)-S-oxide  (cytosol_0)
   Genes: Pseudomonas_E_sp._S36_bc31__testmultiplegenomes.RAST.CDS.6178

182. O3 acetyl L serine thiosulfate 2 amino 2 carboxyethyltransferase reducing L cysteine forming (rxn05733_c0), EC 2.5.1.47, 2.5.1.49
   H2S2O3 + O-Acetyl-L-serine + trdrd → Acetate + H+ + Sulfite + L-Cysteine + trdox  (cytosol_0)
   Genes: Pseudomonas_E_sp._S36_bc31__testmultiplegenomes.RAST.CDS.2653

183. phosphoadenylyl-sulfate reductase (glutaredoxin) (rxn09069_c0), EC 1.8.4.8
   3-phosphoadenylylsulfate + glutaredoxin (reduced) ⇌ Adenosine 3-5-bisphosphate + H+ + Sulfite + glutaredoxin (oxidized)  (cytosol_0)
   Genes: Pseudomonas_E_sp._S36_bc31__testmultiplegenomes.RAST.CDS.3807

184. Adenosine 3 5 bisphosphate 3 phosphohydrolase (rxn00137_c0), EC 3.1.3.7
   H2O + Adenosine 3-5-bisphosphate → Phosphate + AMP  (cytosol_0)
   Genes: Pseudomonas_E_sp._S36_bc31__testmultiplegenomes.RAST.CDS.3856

185. ribonucleoside-diphosphate reductase (UDP) (glutaredoxin) (rxn09234_c0)
   UDP + glutaredoxin (reduced) ⇌ H2O + dUDP + glutaredoxin (oxidized)  (cytosol_0)
   Genes: Pseudomonas_E_sp._S36_bc31__testmultiplegenomes.RAST.CDS.3807

186. ribonucleoside-diphosphate reductase (GDP) (glutaredoxin) (rxn09232_c0)
   GDP + glutaredoxin (reduced) ⇌ H2O + dGDP + glutaredoxin (oxidized)  (cytosol_0)
   Genes: Pseudomonas_E_sp._S36_bc31__testmultiplegenomes.RAST.CDS.3807

187. peptide-methionine:thioredoxin-disulfide S-oxidoreductase (rxn07438_c0), EC 1.8.4.12
   H2O + trdox + Peptide-L-methionine ⇌ trdrd + Peptide-L-methionine (R)-S-oxide  (cytosol_0)
   Genes: Pseudomonas_E_sp._S36_bc31__testmultiplegenomes.RAST.CDS.6172 or Pseudomonas_E_sp._S36_bc31__testmultiplegenomes.RAST.CDS.5351

188. AMP sulfite thioredoxin disulfide oxidoreductaseadenosine 5 phosphosulfate forming (rxn05256_c0), EC 1.8.4.10
   APS + trdrd → AMP + H+ + Sulfite + trdox  (cytosol_0)
   Genes: Pseudomonas_E_sp._S36_bc31__testmultiplegenomes.RAST.CDS.2255

189. hydrogen peroxide reductase (thioredoxin) (rxn09296_c0), EC 1.11.1.-
   H2O2 + trdrd → 2 H2O + trdox  (cytosol_0)
   Genes: Pseudomonas_E_sp._S36_bc31__testmultiplegenomes.RAST.CDS.2700

190. aminopeptidase (rxn12635_c0), EC 3.4.13.18
   H2O + Gly-Met ⇌ Glycine + L-Methionine  (cytosol_0)
   Genes: (Pseudomonas_E_sp._S36_bc31__testmultiplegenomes.RAST.CDS.1646 or Pseudomonas_E_sp._S36_bc31__testmultiplegenomes.RAST.CDS.2973) or Pseudomonas_E_sp._S36_bc31__testmultiplegenomes.RAST.CDS.4390 or Pseudomonas_E_sp._S36_bc31__testmultiplegenomes.RAST.CDS.681 or Pseudomonas_E_sp._S36_bc31__testmultiplegenomes.RAST.CDS.3089

191. Gly-Leu aminopeptidase (rxn12845_c0), EC 3.4.11.2
   H2O + Gly-Leu ⇌ Glycine + L-Leucine  (cytosol_0)
   Genes: (Pseudomonas_E_sp._S36_bc31__testmultiplegenomes.RAST.CDS.1646 or Pseudomonas_E_sp._S36_bc31__testmultiplegenomes.RAST.CDS.2973) or Pseudomonas_E_sp._S36_bc31__testmultiplegenomes.RAST.CDS.4390 or Pseudomonas_E_sp._S36_bc31__testmultiplegenomes.RAST.CDS.681 or Pseudomonas_E_sp._S36_bc31__testmultiplegenomes.RAST.CDS.3089

192. methionyl aminopeptidase (rxn12645_c0)
   H2O + gly-asn-L ⇌ Glycine + L-Asparagine  (cytosol_0)
   Genes: (Pseudomonas_E_sp._S36_bc31__testmultiplegenomes.RAST.CDS.1646 or Pseudomonas_E_sp._S36_bc31__testmultiplegenomes.RAST.CDS.2973) or Pseudomonas_E_sp._S36_bc31__testmultiplegenomes.RAST.CDS.4390 or Pseudomonas_E_sp._S36_bc31__testmultiplegenomes.RAST.CDS.681 or Pseudomonas_E_sp._S36_bc31__testmultiplegenomes.RAST.CDS.3089

193. L phenylalanine tetrahydrobiopterin oxygen oxidoreductase4 hydroxylating (rxn04989_c0), EC 1.14.16.1
   O2 + L-Phenylalanine + Tetrahydrobiopterin → L-Tyrosine + 4a-Hydroxytetrahydrobiopterin  (cytosol_0)
   Genes: Pseudomonas_E_sp._S36_bc31__testmultiplegenomes.RAST.CDS.2548

194. 4a-hydroxytetrahydrobiopterin hydro-lyase (rxn03236_c0), EC 4.2.1.96
   4a-Hydroxytetrahydrobiopterin ⇌ H2O + Dihydrobiopterin  (cytosol_0)
   Genes: Pseudomonas_E_sp._S36_bc31__testmultiplegenomes.RAST.CDS.2549

195. Sulfate adenyltransferase (rxn09240_c0)
   H2O + ATP + GTP + Sulfate → Phosphate + PPi + GDP + H+ + APS  (cytosol_0)
   Genes: Pseudomonas_E_sp._S36_bc31__testmultiplegenomes.RAST.CDS.3213 and Pseudomonas_E_sp._S36_bc31__testmultiplegenomes.RAST.CDS.3214

196. 12-methyl-3-hydroxy-tetra-decanoyl-ACP hydro-lyase (rxn05377_c0), EC 4.2.1.0
   12-methyl-3-hydroxy-tetra-decanoyl-ACP ⇌ H2O + 12-methyl-trans-tetra-dec-2-enoyl-ACP  (cytosol_0)
   Genes: Pseudomonas_E_sp._S36_bc31__testmultiplegenomes.RAST.CDS.5961

197. 12-methyl-trans-tetra-dec-2-enoyl-ACP:NAD+ oxidoreductase (A-specific) (rxn05437_c0), EC 1.3.1.0
   NADH + H+ + 12-methyl-trans-tetra-dec-2-enoyl-ACP → NAD + 12-methyl-tetra-decanoyl-ACP  (cytosol_0)
   Genes: Pseudomonas_E_sp._S36_bc31__testmultiplegenomes.RAST.CDS.656

198. P1 P5 bis5 adenosylpentaphosphate nucleotidohydrolase ATP forming (rxn08137_c0), EC 3.6.1.61
   H2O + Bis(5'-adenosyl) pentaphosphate ⇌ ATP + ADP  (cytosol_0)
   Genes: Pseudomonas_E_sp._S36_bc31__testmultiplegenomes.RAST.CDS.4824

199. 8-methyl-3-hydroxy-decanoyl-ACP hydro-lyase (rxn05369_c0), EC 4.2.1.0
   8-methyl-3-hydroxy-decanoyl-ACP ⇌ H2O + 8-methyl-trans-dec-2-enoyl-ACP  (cytosol_0)
   Genes: Pseudomonas_E_sp._S36_bc31__testmultiplegenomes.RAST.CDS.5961

200. 8-methyl-trans-dec-2-enoyl-ACP:NAD+ oxidoreductase (A-specific) (rxn05435_c0), EC 1.3.1.0
   NADH + H+ + 8-methyl-trans-dec-2-enoyl-ACP → NAD + 8-methyl-decanoyl-ACP  (cytosol_0)
   Genes: Pseudomonas_E_sp._S36_bc31__testmultiplegenomes.RAST.CDS.656

201. Methyltransferase (rxn11944_c0), EC 2.1.1.-
   S-Adenosyl-L-methionine + Tetrahydropteroyltri-L-glutamate → S-Adenosyl-homocysteine + H+ + 5-Methyltetrahydropteroyltri-L-glutamate  (cytosol_0)
   Genes: Pseudomonas_E_sp._S36_bc31__testmultiplegenomes.RAST.CDS.1658

202. diacylglycerol kinase (n-C14:1) (rxn08296_c0), EC 2.7.1.107
   ATP + 1,2-Diacyl-sn-glycerol ditetradec-7-enoyl → ADP + 1,2-ditetradec-7-enoyl-sn-glycerol 3-phosphate  (cytosol_0)
   Genes: Pseudomonas_E_sp._S36_bc31__testmultiplegenomes.RAST.CDS.2894

203. CDP-diacylglycerol synthetase (n-C14:1) (rxn08308_c0), EC 2.7.7.41
   CTP + 1,2-ditetradec-7-enoyl-sn-glycerol 3-phosphate → PPi + H+ + CDP-1,2-ditetradec-7-enoylglycerol  (cytosol_0)
   Genes: Pseudomonas_E_sp._S36_bc31__testmultiplegenomes.RAST.CDS.2967

204. anteisoheptadecanoyl-Diacylglycerol kinase (rxn10254_c0), EC 2.7.1.107
   ATP + 1,2-Dianteisoheptadecanoyl-sn-glycerol ⇌ ADP + 1,2-dianteisoheptadecanoyl-sn-glycerol 3-phosphate  (cytosol_0)
   Genes: Pseudomonas_E_sp._S36_bc31__testmultiplegenomes.RAST.CDS.2894

205. anteisoheptadecanoyl-phosphatidate cytidylyltransferase (rxn10221_c0), EC 2.7.7.41
   CTP + 1,2-dianteisoheptadecanoyl-sn-glycerol 3-phosphate → PPi + H+ + CDP-1,2-dianteisoheptadecanoylglycerol  (cytosol_0)
   Genes: Pseudomonas_E_sp._S36_bc31__testmultiplegenomes.RAST.CDS.2967

206. 5-methyl-3-hydroxy-hexanoyl-ACP hydro-lyase (rxn05386_c0), EC 4.2.1.0
   5-methyl-3-hydroxy-hexanoyl-ACP ⇌ H2O + 5-methyl-trans-hex-2-enoyl-ACP  (cytosol_0)
   Genes: Pseudomonas_E_sp._S36_bc31__testmultiplegenomes.RAST.CDS.2960 or Pseudomonas_E_sp._S36_bc31__testmultiplegenomes.RAST.CDS.5961

207. 5-methyl-trans-hex-2-enoyl-ACP:NAD+ oxidoreductase (A-specific) (rxn05439_c0), EC 1.3.1.0
   NADH + H+ + 5-methyl-trans-hex-2-enoyl-ACP → NAD + 5-methyl-hexanoyl-ACP  (cytosol_0)
   Genes: Pseudomonas_E_sp._S36_bc31__testmultiplegenomes.RAST.CDS.656

208. FMNH2-dependent monooxygenase (sulfoacetate) (rxn08471_c0)
   O2 + FMNH2 + Sulfoacetate → H2O + Glyoxalate + FMN + H+ + Sulfite  (cytosol_0)
   Genes: Pseudomonas_E_sp._S36_bc31__testmultiplegenomes.RAST.CDS.2398 or Pseudomonas_E_sp._S36_bc31__testmultiplegenomes.RAST.CDS.4536

209. D-O-Phosphoserine phosphohydrolase (rxn02046_c0), EC 3.1.3.3
   H2O + D-O-Phosphoserine → Phosphate + D-Serine  (cytosol_0)
   Genes: Pseudomonas_E_sp._S36_bc31__testmultiplegenomes.RAST.CDS.748

210. 7-methyl-3-hydroxy-octanoyl-ACP hydro-lyase (rxn05390_c0), EC 4.2.1.0
   7-methyl-3-hydroxy-octanoyl-ACP ⇌ H2O + 7-methyl-trans-oct-2-enoyl-ACP  (cytosol_0)
   Genes: Pseudomonas_E_sp._S36_bc31__testmultiplegenomes.RAST.CDS.2960 or Pseudomonas_E_sp._S36_bc31__testmultiplegenomes.RAST.CDS.5961

211. 7-methyl-trans-oct-2-enoyl-ACP:NAD+ oxidoreductase (A-specific) (rxn05440_c0), EC 1.3.1.0
   NADH + H+ + 7-methyl-trans-oct-2-enoyl-ACP → NAD + 7-methyl-octanoyl-ACP  (cytosol_0)
   Genes: Pseudomonas_E_sp._S36_bc31__testmultiplegenomes.RAST.CDS.656

212. arsenate reductase (rxn08171_c0)
   2 GSH + H+ + Arsenate ⇌ H2O + Oxidized glutathione + Arsenite  (cytosol_0)
   Genes: Pseudomonas_E_sp._S36_bc31__testmultiplegenomes.RAST.CDS.5920

213. ATP L selenomethione S adenosyltransferase (rxn03264_c0), EC 2.5.1.6
   H2O + ATP + Selenomethionine → Phosphate + PPi + H+ + Se-Adenosylselenomethionine  (cytosol_0)
   Genes: Pseudomonas_E_sp._S36_bc31__testmultiplegenomes.RAST.CDS.4670

214. (S)-Malate:oxygen oxidoreductase (rxn00264_c0), EC 1.1.3.3
   O2 + L-Malate → H2O2 + Oxaloacetate  (cytosol_0)
   Genes: Pseudomonas_E_sp._S36_bc31__testmultiplegenomes.RAST.CDS.5262 or Pseudomonas_E_sp._S36_bc31__testmultiplegenomes.RAST.CDS.1829

215. NAD kinase (dTTP) (rxn10060_c0), EC 2.7.1.23
   NAD + TTP → NADP + H+ + dTDP  (cytosol_0)
   Genes: Pseudomonas_E_sp._S36_bc31__testmultiplegenomes.RAST.CDS.675 or Pseudomonas_E_sp._S36_bc31__testmultiplegenomes.RAST.CDS.676

216. palmitoyl-lipoteichoic acid synthesis (n=24), linked, N-acetylglucosamine substituted (rxn10307_c0), EC 2.7.8.-
   24 UDP-N-acetylglucosamine + Palmitoyllipoteichoic acid (n=24), linked, unsubstituted ⇌ 24 UDP + Palmitoyllipoteichoic acid (n=24), linked, N-acetyl-D-glucosamine  (cytosol_0)
   Genes: Pseudomonas_E_sp._S36_bc31__testmultiplegenomes.RAST.CDS.6146

217. methionyl aminopeptidase (rxn12638_c0)
   H2O + gly-pro-L → Glycine + L-Proline  (cytosol_0)
   Genes: (Pseudomonas_E_sp._S36_bc31__testmultiplegenomes.RAST.CDS.1646 or Pseudomonas_E_sp._S36_bc31__testmultiplegenomes.RAST.CDS.2973) or Pseudomonas_E_sp._S36_bc31__testmultiplegenomes.RAST.CDS.4390 or Pseudomonas_E_sp._S36_bc31__testmultiplegenomes.RAST.CDS.681 or Pseudomonas_E_sp._S36_bc31__testmultiplegenomes.RAST.CDS.3089

218. proline oxidase (rxn13741_c0), EC 1.5.1.2
   L-Proline + Ubiquinone-8 → H+ + 1-Pyrroline-5-carboxylate + Ubiquinol-8  (cytosol_0)
   Genes: Pseudomonas_E_sp._S36_bc31__testmultiplegenomes.RAST.CDS.3671

219. FACOAL150(anteiso) (rxn05248_c0), EC 6.2.1.3
   ATP + CoA + fa4 → PPi + AMP + fa4coa  (cytosol_0)
   Genes: Pseudomonas_E_sp._S36_bc31__testmultiplegenomes.RAST.CDS.5968 or Pseudomonas_E_sp._S36_bc31__testmultiplegenomes.RAST.CDS.5698 or Pseudomonas_E_sp._S36_bc31__testmultiplegenomes.RAST.CDS.5699

220. 3-hydroxyacyl-[acyl-carrier-protein] dehydratase (n-C4:0) (rxn07981_c0), EC 4.2.1.58
   (R)-3-Hydroxyacyl-[acyl-carrier protein] ⇌ H2O + But-2-enoyl-[acyl-carrier protein]  (cytosol_0)
   Genes: Pseudomonas_E_sp._S36_bc31__testmultiplegenomes.RAST.CDS.5961

221. isopentadecanoyl-Diacylglycerol kinase (rxn10256_c0), EC 2.7.1.107
   ATP + 1,2-Diisopentadecanoyl-sn-glycerol ⇌ ADP + 1,2-diisopentadecanoyl-sn-glycerol 3-phosphate  (cytosol_0)
   Genes: Pseudomonas_E_sp._S36_bc31__testmultiplegenomes.RAST.CDS.2894

222. isopentadecanoyl-phosphatidate cytidylyltransferase (rxn10223_c0), EC 2.7.7.41
   CTP + 1,2-diisopentadecanoyl-sn-glycerol 3-phosphate → PPi + H+ + CDP-1,2-diisopentadecanoylglycerol  (cytosol_0)
   Genes: Pseudomonas_E_sp._S36_bc31__testmultiplegenomes.RAST.CDS.2967

223. LPS heptose kinase I (LPS core synthesis) (rxn08708_c0)
   ATP + heptosyl-heptosyl-kdo2-lipidA → ADP + 4 H+ + phospho-heptosyl-heptosyl-kdo2-lipidA  (cytosol_0)
   Genes: Pseudomonas_E_sp._S36_bc31__testmultiplegenomes.RAST.CDS.3648

224. heptosyltransferase III (LPS core synthesis) (rxn08712_c0)
   ADP-L-glycero-D-manno-heptose + phospho-heptosyl-heptosyl-kdo2-lipidA → heptosyl-phospho-heptosyl-heptosyl-kdo2-lipidA + ADP  (cytosol_0)
   Genes: unknown gene

225. LPS heptose kinase II (LPS core synthesis) (rxn08709_c0)
   ATP + heptosyl-phospho-heptosyl-heptosyl-kdo2-lipidA → H+ + ADP + phospho-heptosyl-phospho-heptosyl-heptosyl-kdo2-lipidA  (cytosol_0)
   Genes: unknown gene

226. 3-deoxy-D-manno-octulosonic acid transferase III (LPS core biosynthesis) (rxn08954_c0)
   CMP-KDO + phospho-heptosyl-phospho-heptosyl-heptosyl-kdo2-lipidA → CMP + kdo-phospho-heptosyl-phospho-heptosyl-heptosyl-kdo2-lipidA + H+  (cytosol_0)
   Genes: unknown gene

227. rhamnosyltransferase I (LPS core biosynthesis) (rxn09225_c0)
   dTDP-rhamnose + kdo-phospho-heptosyl-phospho-heptosyl-heptosyl-kdo2-lipidA + 4 H+ → dTDP + inner core oligosaccharide lipid A  (cytosol_0)
   Genes: unknown gene

228. glucosyltransferase I (LPS core synthesis) (rxn08618_c0)
   UDP-glucose + inner core oligosaccharide lipid A → 4 H+ + glucosyl-inner core oligosaccharide lipid A + UDP  (cytosol_0)
   Genes: unknown gene

229. galactosyltransferase I (LPS core synthesis) (rxn08583_c0)
   UDP-glucose + glucosyl-inner core oligosaccharide lipid A → galactosyl-glucosyl-inner core oligosaccharide lipid A + UDP  (cytosol_0)
   Genes: unknown gene

230. glucosyltransferase II (LPS core synthesis) (rxn08619_c0)
   galactosyl-glucosyl-inner core oligosaccharide lipid A + UDP-glucose → UDP + glucosyl-galactosyl-glucosyl-inner core oligosaccharide lipid A  (cytosol_0)
   Genes: unknown gene

231. glucosyltransferase III (LPS core synthesis) (rxn08620_c0)
   glucosyl-galactosyl-glucosyl-inner core oligosaccharide lipid A + UDP-glucose → glucosyl-glucosyl-galactosyl-glucosyl-inner core oligosaccharide lipid A + UDP  (cytosol_0)
   Genes: unknown gene

232. heptosyltransferase IV (LPS core synthesis) (rxn08713_c0)
   ADP-L-glycero-D-manno-heptose + glucosyl-glucosyl-galactosyl-glucosyl-inner core oligosaccharide lipid A → core oligosaccharide lipid A + ADP  (cytosol_0)
   Genes: unknown gene

233. anteisopentadecanoyl-lipoteichoic acid synthesis (n=24), linked, N-acetylglucosamine substituted (rxn10314_c0), EC 2.7.8.-
   24 UDP-N-acetylglucosamine + Anteisopentadecanoyllipoteichoic acid (n=24), linked, unsubstituted ⇌ 24 UDP + Anteisopentadecanoyllipoteichoic acid (n=24), linked, N-acetyl-D-glucosamine  (cytosol_0)
   Genes: Pseudomonas_E_sp._S36_bc31__testmultiplegenomes.RAST.CDS.6146

234. diacylglycerol kinase (n-C16:0) (rxn08297_c0), EC 2.7.1.107
   ATP + 1,2-Diacyl-sn-glycerol dihexadecanoyl → ADP + 1,2-dihexadecanoyl-sn-glycerol 3-phosphate  (cytosol_0)
   Genes: Pseudomonas_E_sp._S36_bc31__testmultiplegenomes.RAST.CDS.2894

235. CDP-diacylglycerol synthetase (n-C16:0) (rxn08309_c0), EC 2.7.7.41
   CTP + 1,2-dihexadecanoyl-sn-glycerol 3-phosphate → PPi + H+ + CDP-1,2-dihexadecanoylglycerol  (cytosol_0)
   Genes: Pseudomonas_E_sp._S36_bc31__testmultiplegenomes.RAST.CDS.2967

236. 14-methyl-trans-pentadec-2-enoyl-ACP:NAD+ oxidoreductase (A-specific) (rxn05450_c0), EC 1.3.1.0
   NADH + H+ + 14-methyl-trans-pentadec-2-enoyl-ACP → NAD + 14-methyl-pentadecanoyl-ACP  (cytosol_0)
   Genes: Pseudomonas_E_sp._S36_bc31__testmultiplegenomes.RAST.CDS.656

237. Undecaprenyl-diphospho-N-acetylmuramoyl-(N-acetylglucosamine)- (rxn03406_c0), EC 6.3.1.2
   ATP + NH3 + Undecaprenyl-diphospho-N-acetylmuramoyl-(N-acetylglucosamine)-L-alanyl-D-glutamyl-L-lysyl-D-alanyl-D-alanine → ADP + Phosphate + H+ + Undecaprenyl-diphospho-N-acetylmuramoyl-(N-acetylglucosamine)-L-alanyl-D-glutaminyl-L-lysyl-D-alanyl-D-alanine  (cytosol_0)
   Genes: Pseudomonas_E_sp._S36_bc31__testmultiplegenomes.RAST.CDS.3798

238. 10-methyl-trans-undec-2-enoyl-ACP:NAD+ oxidoreductase (A-specific) (rxn05448_c0), EC 1.3.1.0
   NADH + H+ + 10-methyl-trans-undec-2-enoyl-ACP → NAD + 10-methyl-undecanoyl-ACP  (cytosol_0)
   Genes: Pseudomonas_E_sp._S36_bc31__testmultiplegenomes.RAST.CDS.656

239. 6-methyl-trans-hept-2-enoyl-ACP:NAD+ oxidoreductase (A-specific) (rxn05446_c0), EC 1.3.1.0
   NADH + H+ + 6-methyl-trans-hept-2-enoyl-ACP → NAD + 6-methyl-heptanoyl-ACP  (cytosol_0)
   Genes: Pseudomonas_E_sp._S36_bc31__testmultiplegenomes.RAST.CDS.656